One subsystem of Acinetobacter_sp._ADP1_SEED_model (yw595/SEED), a genome-scale metabolic model of Acinetobacter baylyi ADP1: 8 reactions and 8 genes.
The model file names no subsystems; reactions are grouped by the subsystem or pathway that their identifiers have in BiGG, VMH, KEGG or MetaCyc, so a group may be only a fragment of its pathway.

1. L-Malate glyoxylate-lyase (CoA-acetylating), EC 4.1.3.2
   H2O + Acetyl-CoA + Glyoxalate → CoA + H+ + L-Malate  (cytosol)
   Genes: peg.2224

2. (S)-Malate:NADP+ oxidoreductase(oxaloacetate-decarboxylating), EC 1.1.1.39
   NADP + L-Malate → NADPH + CO2 + Pyruvate  (cytosol)
   Genes: peg.2183

3. ATP:pyruvate,water phosphotransferase, EC 2.7.9.2
   H2O + ATP + Pyruvate → Phosphate + AMP + Phosphoenolpyruvate + H+  (cytosol)
   Genes: peg.2305

4. Orthophosphate:oxaloacetate carboxyl-lyase (phosphorylating), EC 4.1.1.31
   H2O + CO2 + Phosphoenolpyruvate → Phosphate + Oxaloacetate + 2 H+  (cytosol)
   Genes: peg.3276

5. (S)-Malate:NADP+ oxidoreductase(oxaloacetate-decarboxylating), EC 1.1.1.39
   NAD + L-Malate → NADH + CO2 + Pyruvate  (cytosol)
   Genes: peg.256

6. S-(2-Hydroxyacyl)glutathione hydrolase, EC 3.1.2.6
   H2O + (R)-S-Lactoylglutathione ⇌ GSH + H+ + D-Lactate  (cytosol)
   Genes: peg.2055

7. (R)-S-Lactoylglutathione methylglyoxal-lyase (isomerizing), EC 4.4.1.5
   (R)-S-Lactoylglutathione ⇌ GSH + 2-Oxopropanal  (cytosol)
   Genes: peg.1603

8. (R)-Lactate:NAD+ oxidoreductase, EC 1.1.1.28
   NAD + D-Lactate → NADH + Pyruvate + H+  (cytosol)
   Genes: peg.84

Genes: peg.3276, peg.2224, peg.2183, peg.256, peg.2305, peg.84, peg.2055, peg.1603

Subsystem: Pyruvate metabolism